# Thiamine metabolism - Salinibacter ruber M8
KEGG pathway srm00730
Organism: Salinibacter ruber M8 (Prokaryotes > Bacteria > Rhodothermota > Salinibacter)
Genes are placed on KEGG's reference pathway by orthology. The organism may not use every step.
Class: Metabolism > Metabolism of cofactors and vitamins

Thiamine biosynthesis, prokaryotes, AIR (+ DXP/glycine) => TMP/TPP (module M00895, partly present):
Step 1: Sulfur-carrier protein => Adenylyl-[sulfur-carrier protein]. Reaction R07459. No gene is listed for this step.
Step 2: Adenylyl-[sulfur-carrier protein] => Thiocarboxy-[sulfur-carrier protein]. Reaction R07461. No gene is listed for this step.
Step 3: New starting compound: Glycine => Iminoglycine. Glycine + Oxygen <=> Iminoglycine + Hydrogen peroxide (R07463, EC 1.4.3.19). Catalysed by glycine oxidase: SRM_01423.
Step 4: 1-Deoxy-D-xylulose 5-phosphate + Iminoglycine + Thiocarboxy-[sulfur-carrier protein] => 2-[(2R,5Z)-2-Carboxy-4-methylthiazol-5(2H)-ylidene]ethyl phosphate. 1-Deoxy-D-xylulose 5-phosphate + Iminoglycine + Thiocarboxy-[sulfur-carrier protein] <=> 2-[(2R,5Z)-2-Carboxy-4-methylthiazol-5(2H)-ylidene]ethyl phosphate + Sulfur-carrier protein + 2 H2O (R10247, EC 2.8.1.10). Catalysed by thiazole synthase: thiG (SRM_01426).
Step 5: 2-[(2R,5Z)-2-Carboxy-4-methylthiazol-5(2H)-ylidene]ethyl phosphate => 2-(2-Carboxy-4-methylthiazol-5-yl)ethyl phosphate. Reaction R09977. No gene is listed for this step.
Step 6: New starting compound: Aminoimidazole ribotide => 4-Amino-2-methyl-5-(phosphooxymethyl)pyrimidine. Reaction R03472. No gene is listed for this step.
Step 7: 4-Amino-2-methyl-5-(phosphooxymethyl)pyrimidine => 4-Amino-5-hydroxymethyl-2-methylpyrimidine diphosphate. ATP + 4-Amino-2-methyl-5-(phosphooxymethyl)pyrimidine <=> ADP + 4-Amino-5-hydroxymethyl-2-methylpyrimidine diphosphate (R04509, EC 2.7.4.7). Catalysed by hydroxymethylpyrimidine/phosphomethylpyrimidine kinase: thiD (SRM_01428), SRM_01711.
Step 8: 4-Amino-5-hydroxymethyl-2-methylpyrimidine diphosphate + 2-(2-Carboxy-4-methylthiazol-5-yl)ethyl phosphate => Thiamin monophosphate. 4-Amino-5-hydroxymethyl-2-methylpyrimidine diphosphate + 2-(2-Carboxy-4-methylthiazol-5-yl)ethyl phosphate <=> Thiamin monophosphate + Diphosphate + CO2 (R10712, EC 2.5.1.3). Catalysed by thiamine-phosphate pyrophosphorylase: thiE (SRM_01427), thiE (SRM_01750).
Step 9: Thiamin monophosphate => Thiamin diphosphate. ATP + Thiamin monophosphate <=> ADP + Thiamin diphosphate (R00617, EC 2.7.4.16). Catalysed by thiamine-monophosphate kinase: thiL (SRM_02644).

Thiamine salvage pathway, HMP/HET => TMP (module M00899, partly present):
Step 1: 5-(2-Hydroxyethyl)-4-methylthiazole => 4-Methyl-5-(2-phosphooxyethyl)thiazole. Reaction R04448. No gene is listed for this step.
Step 2: New starting compound: 4-Amino-5-hydroxymethyl-2-methylpyrimidine => 4-Amino-2-methyl-5-(phosphooxymethyl)pyrimidine. ATP + 4-Amino-5-hydroxymethyl-2-methylpyrimidine <=> ADP + 4-Amino-2-methyl-5-(phosphooxymethyl)pyrimidine (R03471, EC 2.7.1.49). Catalysed by hydroxymethylpyrimidine/phosphomethylpyrimidine kinase: thiD, SRM_01711.
Step 3: 4-Amino-2-methyl-5-(phosphooxymethyl)pyrimidine => 4-Amino-5-hydroxymethyl-2-methylpyrimidine diphosphate. Reaction R04509 (thiD, SRM_01711), as in step 7 of module M00895.
Step 4: 4-Amino-5-hydroxymethyl-2-methylpyrimidine diphosphate + 4-Methyl-5-(2-phosphooxyethyl)thiazole => Thiamin monophosphate. 4-Amino-5-hydroxymethyl-2-methylpyrimidine diphosphate + 4-Methyl-5-(2-phosphooxyethyl)thiazole <=> Diphosphate + Thiamin monophosphate (R03223, EC 2.5.1.3). Catalysed by thiamine-phosphate pyrophosphorylase: thiE.

Further reactions:
- Thiamin monophosphate => Thiamine. Thiamin monophosphate + H2O <=> Thiamine + Orthophosphate (R02135, EC 3.1.3.1, 3.1.3.100). Catalysed by alkaline phosphatase: phoA (SRM_00298), phoA (SRM_02672); ribosome biogenesis GTPase / thiamine phosphate phosphatase: SRM_01298.
- Thiamin diphosphate => Thiamin monophosphate. Thiamin diphosphate + H2O <=> Thiamin monophosphate + Orthophosphate (R00615, EC 3.6.1.-). Catalysed by ribosome biogenesis GTPase / thiamine phosphate phosphatase: SRM_01298.
- Thiamin diphosphate => Thiamin triphosphate. Thiamin diphosphate + ADP <=> Thiamin triphosphate + AMP (R11319, EC 2.7.4.3). Catalysed by adenylate kinase: adk (SRM_02083).
- Thiamine => 4-Amino-5-hydroxymethyl-2-methylpyrimidine + 5-(2-Hydroxyethyl)-4-methylthiazole. Thiamine + H2O <=> 4-Amino-5-hydroxymethyl-2-methylpyrimidine + 5-(2-Hydroxyethyl)-4-methylthiazole + H+ (R02133, EC 3.5.99.2). Catalysed by thiaminase (transcriptional activator TenA): tenA (SRM_00411).
- 4-Amino-5-aminomethyl-2-methylpyrimidine => 4-Amino-5-hydroxymethyl-2-methylpyrimidine. 4-Amino-5-aminomethyl-2-methylpyrimidine + H2O <=> 4-Amino-5-hydroxymethyl-2-methylpyrimidine + Ammonia (R09993, EC 3.5.99.2). Catalysed by thiaminase (transcriptional activator TenA): tenA.
- [Enzyme]-cysteine + L-Cysteine => [Enzyme]-S-sulfanylcysteine. [Enzyme]-cysteine + L-Cysteine <=> [Enzyme]-S-sulfanylcysteine + L-Alanine (R07460, EC 2.8.1.7). Catalysed by cysteine desulfurase: iscS (SRM_02066).
